Primary amine metabolism in Escherichia coli 97 0010
Subsystem of AGORA2 Escherichia coli 97 0010, a genome-scale metabolic model of Escherichia coli 97 0010, version 2.01. It holds 3 reactions and 4 genes.

- p-Hydroxyphenylethanolamine ⇌ (4-hydroxyphenyl)acetaldehyde + Ammonium in the cytosol. Octopamine hydro-lyase (deaminating), encoded by EC970010_RS16205 or WP_000174589.1.
- FAD + H2O + trimethylamine → FADH2 + H+ + Trimethylamine N-oxide in the cytosol. NADH:trimethylamine-N-oxide oxidoreductase, irreversible, encoded by EC970010_RS13535 or EC970010_RS06655.
- 2 H+ + NADH + Trimethylamine N-oxide → H2O + NAD+ + trimethylamine in the cytosol. NADH:trimethylamine-N-oxide oxidorductase, irreversible, encoded by EC970010_RS13535 or EC970010_RS06655.

Genes: EC970010_RS13535, EC970010_RS06655, EC970010_RS16205, WP_000174589.1